KBase model GCF_000015025.1: Tyrosine metabolism
Organism: Acidothermus cellulolyticus 11B
4 reactions and 3 genes.
The model file names no subsystems; reactions are grouped by the subsystem or pathway that their identifiers have in BiGG, VMH, KEGG or MetaCyc, so a group may be only a fragment of its pathway.

reaction | equation | compartment | EC | gene rule | PMID
rxn03055_c0: 5-carboxymethyl-2-hydroxymuconic-semialdehyde:NAD+ oxidoreductase | H2O + NAD + 5-Carboxymethyl-2-hydroxymuconic semialdehyde -> NADH + 2 H+ + 5-Carboxymethyl-2-hydroxymuconate | cytosol | 1.1.1.312, 1.2.1.45, 1.2.1.60 | ACEL_RS05660 | -
rxn03040_c0: 5-Carboxymethyl-2-hydroxymuconate delta2,delta4-2-oxo,delta3-isomerase | 5-Carboxymethyl-2-hydroxymuconate <-> 5-Carboxy-2-oxohept-3-enedioate | cytosol | 5.3.3.10 | ACEL_RS03665 | -
rxn03041_c0: 5-Oxopent-3-ene-1,2,5-tricarboxylate carboxy-lyase | H+ + 5-Carboxy-2-oxohept-3-enedioate -> CO2 + 2-Hydroxyhepta-2,4-dienedioate | cytosol | 4.1.1.68 | ACEL_RS05670 | -
rxn02885_c0: rxn02885 | 2-Hydroxyhepta-2,4-dienedioate -> 2-Oxohept-3-enedioate | cytosol | 5.3.2.M1, 5.3.3.- | ACEL_RS05670 | -